Organism: Saccharomyces cerevisiae S288C
Source: YMDB

Proteins
Probable 1-acyl-sn-glycerol-3-phosphate acyltransferase (SLC1, YDL052C, P33333); Glycerol-3-phosphate O-acyltransferase 1 (GPT1, YBL011W, P32784); Glycerol-3-phosphate O-acyltransferase 2 (GPT2, YKR067W, P36148); Lysophospholipid acyltransferase (ALE1, YOR175C, Q08548); CDP-diacylglycerol--glycerol-3-phosphate 3-phosphatidyltransferase (PGS1, YCL004W, P25578); Phosphatidate cytidylyltransferase (CDS1, YBR029C, P38221); Cardiolipin synthase (CRD1, YDL142C, Q07560); Lipase 5 (TGL5, YOR081C, Q12043); Lipase 4 (TGL4, YKR089C, P36165); Phosphatidylglycerophosphatase GEP4, mitochondrial (GEP4, YHR100C, P38812); Taz1p (N1NWI7); Cld1p (N1P9W4); Mitochondrial distribution and morphology protein 35 (MDM35, YKL053C-A, O60200); Mitochondrial distribution and morphology protein 10 (MDM10, YAL010C, P18409); Maintenance of mitochondrial morphology protein 1 (MMM1, YLL006W, P41800); Mitochondrial distribution and morphology protein 34 (MDM34, YGL219C, P53083); Phosphatidate cytidylyltransferase, mitochondrial (TAM41, YGR046W, P53230); Protein UPS1, mitochondrial (UPS1, YLR193C, Q05776); Lysophosphatidic acid:oleoyl-CoA acyltransferase 1 (LOA1, YPR139C, Q06508); Mitochondrial distribution and morphology protein 12 (MDM12, YOL009C, Q92328)

Metabolites
Coenzyme A; Glycerol 3-phosphate; Pyrophosphate; LPA(16:0/0:0); Cytidine triphosphate; Palmityl-CoA; Dihydroxyacetone phosphate; Cytidine monophosphate; NADPH; NADP; hexadec-2-enoyl-CoA; palmitoyl-CoA; hydron; water; phosphate; PA(16:0/16:1(9Z)); CL(14:1(9Z)/16:1(9Z)/16:1(11Z)/24:1(11Z)); 1-MLCL(0:0/16:0/16:0/16:0); 2-MLCL(16:0/16:0/16:0/0:0); CDP-DG(14:1(9Z)/16:1(9Z)); CDP-DG(16:1(11Z)/24:1(11Z)); PA(14:1(9Z)/16:1(9Z)); PGP(14:1(9Z)/16:1(9Z)); PG(14:1(9Z)/16:1(9Z)); Glycerone phosphate

Reactions of these enzymes among the pathway's metabolites
1. PA(14:1(9Z)/16:1(9Z)) + Hydrogen Ion + Cytidine triphosphate => Pyrophosphate + CDP-DG(14:1(9Z)/16:1(9Z)); enzyme: Phosphatidate cytidylyltransferase (CDS1), Phosphatidate cytidylyltransferase, mitochondrial (TAM41)
2. CDP-DG(14:1(9Z)/16:1(9Z)) + Glycerol 3-phosphate => PGP(14:1(9Z)/16:1(9Z)) + Hydrogen Ion + Cytidine monophosphate; enzyme: CDP-diacylglycerol--glycerol-3-phosphate 3-phosphatidyltransferase (PGS1)
3. PGP(14:1(9Z)/16:1(9Z)) + Water => Phosphate + PG(14:1(9Z)/16:1(9Z)); enzyme: Phosphatidylglycerophosphatase GEP4, mitochondrial (GEP4)
4. PG(14:1(9Z)/16:1(9Z)) + CDP-DG(16:1(11Z)/24:1(11Z)) => Cytidine monophosphate + Hydrogen Ion + CL(14:1(9Z)/16:1(9Z)/16:1(11Z)/24:1(11Z)); enzyme: Cardiolipin synthase (CRD1)
5. CL(14:1(9Z)/16:1(9Z)/16:1(11Z)/24:1(11Z)) => 1-MLCL(0:0/16:0/16:0/16:0); enzyme: Cld1p (N1P9W4)
6. 2-MLCL(16:0/16:0/16:0/0:0) => CL(14:1(9Z)/16:1(9Z)/16:1(11Z)/24:1(11Z)); enzyme: Taz1p (N1NWI7)

Pathway: Cardiolipin Biosynthesis CL(14:1(9Z)/16:1(9Z)/16:1(11Z)/24:1(11Z)) (PW011195)